# Microbial metabolism in diverse environments - Vibrio sinaloensis (part 2 of 2)
KEGG pathway vsi01120
Organism: Vibrio sinaloensis (Prokaryotes > Bacteria > other Gammaproteobacteria > Vibrio)
Projected from a reference pathway through KEGG orthologs, so not all of it need apply to this organism.
Only part of this genome's gene assignments is listed here.

## Further reactions
  Pyruvate <=> Acetyl-CoA. Pyruvate + CoA + NAD+ <=> Acetyl-CoA + CO2 + NADH + H+ (R00209, EC 1.2.1.104). Catalysed by pyruvate dehydrogenase E1 component: aceE (MTO69_11405); dihydrolipoyl dehydrogenase: lpdA (MTO69_11395); pyruvate dehydrogenase E2 component (dihydrolipoyllysine-residue acetyltransferase): aceF (MTO69_11400).
  Pyruvate <=> Acetyl-CoA. Acetyl-CoA + Formate <=> CoA + Pyruvate (R00212, EC 2.3.1.54). Catalysed by formate C-acetyltransferase: pflB (MTO69_05165).
  Pyruvate + Succinate semialdehyde <=> 2,4-Dihydroxyhept-2-enedioate. Succinate semialdehyde + Pyruvate <=> 2,4-Dihydroxyhept-2-enedioate (R01647, EC 4.1.2.52). Catalysed by 4-hydroxy-2-oxoheptanedioate aldolase: hpaI (MTO69_16180).
  Succinate semialdehyde <=> Succinate. Succinate semialdehyde + NAD+ + H2O <=> Succinate + NADH + H+ (R00713, EC 1.2.1.16). Catalysed by succinate-semialdehyde dehydrogenase / glutarate-semialdehyde dehydrogenase: MTO69_16145.
  Succinate semialdehyde <=> Succinate. Succinate semialdehyde + NADP+ + H2O <=> Succinate + NADPH + H+ (R00714, EC 1.2.1.16, 1.2.1.79). Catalysed by succinate-semialdehyde dehydrogenase / glutarate-semialdehyde dehydrogenase: MTO69_16145.
  L-Glutamate <=> L-Glutamine. 2 L-Glutamate + NADP+ <=> L-Glutamine + 2-Oxoglutarate + NADPH + H+ (R00114, EC 1.4.1.13). Catalysed by glutamate synthase (NADPH) large chain: gltB; glutamate synthase (NADPH) small chain: MTO69_02510, MTO69_02520.
  L-Glutamate <=> 2-Oxoglutarate. L-Glutamate + NAD+ + H2O <=> 2-Oxoglutarate + Ammonia + NADH + H+ (R00243, EC 1.4.1.2). Catalysed by glutamate dehydrogenase: MTO69_07045.
  2-Oxoglutarate <=> Succinyl-CoA. 2-Oxoglutarate + CoA + NAD+ <=> Succinyl-CoA + CO2 + NADH + H+ (R08549, EC 1.2.1.105). Catalysed by 2-oxoglutarate dehydrogenase E1 component: sucA (MTO69_09720); dihydrolipoyl dehydrogenase: lpdA; 2-oxoglutarate dehydrogenase E2 component (dihydrolipoamide succinyltransferase): odhB (MTO69_09715).
  L-Glutamate <=> L-Glutamyl-tRNA(Glu). tRNA(Glu) + L-Glutamate + ATP <=> L-Glutamyl-tRNA(Glu) + Diphosphate + AMP (R05578, EC 6.1.1.17). Catalysed by glutamyl-tRNA synthetase: gltX (MTO69_03640).
  L-Glutamyl-tRNA(Glu) <=> (S)-4-Amino-5-oxopentanoate. L-Glutamyl-tRNA(Glu) + NADPH + H+ <=> (S)-4-Amino-5-oxopentanoate + tRNA(Glu) + NADP+ (R04109, EC 1.2.1.70). Catalysed by glutamyl-tRNA reductase: hemA (MTO69_03890).
  (S)-4-Amino-5-oxopentanoate <=> 5-Aminolevulinate. 5-Aminolevulinate <=> (S)-4-Amino-5-oxopentanoate (R02272, EC 5.4.3.8). Catalysed by glutamate-1-semialdehyde 2,1-aminomutase: hemL (MTO69_11210).
  5-Aminolevulinate <=> Porphobilinogen. 2 5-Aminolevulinate <=> Porphobilinogen + 2 H2O (R00036, EC 4.2.1.24). Catalysed by porphobilinogen synthase: hemB (MTO69_13280).
  Porphobilinogen <=> Hydroxymethylbilane. 4 Porphobilinogen + H2O <=> Hydroxymethylbilane + 4 Ammonia (R00084, EC 2.5.1.61). Catalysed by hydroxymethylbilane synthase: hemC (MTO69_12955).
  Hydroxymethylbilane <=> Uroporphyrinogen III. Hydroxymethylbilane <=> Uroporphyrinogen III + H2O (R03165, EC 4.2.1.75). Catalysed by uroporphyrinogen-III synthase: MTO69_12960.
  Uroporphyrinogen III <=> Precorrin 2. 2 S-Adenosyl-L-methionine + Uroporphyrinogen III <=> 2 S-Adenosyl-L-homocysteine + Precorrin 2 (R03194, EC 2.1.1.107). Catalysed by uroporphyrin-III C-methyltransferase: cobA (MTO69_06195), cobA (MTO69_12165), cobA (MTO69_14565); uroporphyrin-III C-methyltransferase: MTO69_12965.
  Isocitrate <=> Glyoxylate. Isocitrate <=> Succinate + Glyoxylate (R00479, EC 4.1.3.1). Catalysed by isocitrate/methylisocitrate lyase: aceA.
  3-Phospho-D-glycerate <=> 3-Phosphonooxypyruvate. 3-Phospho-D-glycerate + NAD+ <=> 3-Phosphonooxypyruvate + NADH + H+ (R01513, EC 1.1.1.95). Catalysed by D-3-phosphoglycerate dehydrogenase / 2-oxoglutarate reductase: serA (MTO69_02150).
  Glycerone phosphate <=> Methylglyoxal. Glycerone phosphate <=> Methylglyoxal + Orthophosphate (R01016, EC 4.2.3.3). Catalysed by methylglyoxal synthase: MTO69_14290.
  D-Ribose 5-phosphate <=> 5-Phospho-alpha-D-ribose 1-diphosphate. ATP + D-Ribose 5-phosphate <=> AMP + 5-Phospho-alpha-D-ribose 1-diphosphate (R01049, EC 2.7.6.1). Catalysed by ribose-phosphate pyrophosphokinase: MTO69_03875.
  L-Lysine <=> N6-Hydroxy-L-lysine. L-Lysine + Oxygen + NADPH + H+ <=> N6-Hydroxy-L-lysine + NADP+ + H2O (R00448, EC 1.14.13.59). Catalysed by lysine N6-hydroxylase: MTO69_17220.
  N6-Hydroxy-L-lysine <=> N6-Acetyl-N6-hydroxy-L-lysine. Acetyl-CoA + N6-Hydroxy-L-lysine <=> CoA + N6-Acetyl-N6-hydroxy-L-lysine (R03168, EC 2.3.1.102). Catalysed by acetyl CoA:N6-hydroxylysine acetyl transferase: MTO69_17230.
  N6-Acetyl-N6-hydroxy-L-lysine <=> N2-Citryl-N6-acetyl-N6-hydroxy-L-lysine. Citrate + N6-Acetyl-N6-hydroxy-L-lysine + ATP <=> N2-Citryl-N6-acetyl-N6-hydroxy-L-lysine + AMP + Diphosphate (R10090, EC 6.3.2.38). Catalysed by N2-citryl-N6-acetyl-N6-hydroxylysine synthase: MTO69_17235.
  N2-Citryl-N6-acetyl-N6-hydroxy-L-lysine <=> Aerobactin. N2-Citryl-N6-acetyl-N6-hydroxy-L-lysine + N6-Acetyl-N6-hydroxy-L-lysine + ATP <=> Aerobactin + AMP + Diphosphate (R10091, EC 6.3.2.39). Catalysed by aerobactin synthase: MTO69_17225.
  Glutaconyl-1-CoA <=> Crotonoyl-CoA. Glutaconyl-1-CoA <=> Crotonoyl-CoA + CO2 (R03028, EC 1.3.8.6, 7.2.4.5). Catalysed by carboxybiotin decarboxylase: MTO69_01985.
  L-Serine <=> O-Acetyl-L-serine. L-Serine + Acetyl-CoA <=> O-Acetyl-L-serine + CoA (R00586, EC 2.3.1.30). Catalysed by serine O-acetyltransferase: cysE (MTO69_12535).
  Hydrogen sulfide + O-Acetyl-L-serine <=> Acetate + L-Cysteine. O-Acetyl-L-serine + Hydrogen sulfide <=> L-Cysteine + Acetate (R00897, EC 2.5.1.47). Catalysed by cysteine synthase: cysK (MTO69_03495), MTO69_04845.
  L-Serine <=> 5,10-Methylenetetrahydromethanopterin. L-Serine + 5,6,7,8-Tetrahydromethanopterin <=> 5,10-Methylenetetrahydromethanopterin + Glycine + H2O (R09099, EC 2.1.2.1). Catalysed by glycine hydroxymethyltransferase: MTO69_03375, MTO69_17700.
  2-Phospho-D-glycerate <=> 3-Phospho-D-glycerate (R01518, EC 5.4.2.12). Catalysed by 2,3-bisphosphoglycerate-independent phosphoglycerate mutase: gpmM (MTO69_01270).
  alpha-D-Glucose 6-phosphate <=> beta-D-Fructose 6-phosphate (R02740, EC 5.3.1.9). Catalysed by glucose-6-phosphate isomerase: pgi.
  Homogentisate <=> 4-Maleylacetoacetate. Homogentisate + Oxygen <=> 4-Maleylacetoacetate (R02519, EC 1.13.11.5). Catalysed by homogentisate 1,2-dioxygenase: MTO69_07620.
  4-Maleylacetoacetate <=> 4-Fumarylacetoacetate (R03181, EC 5.2.1.2). Catalysed by maleylacetoacetate isomerase: maiA (MTO69_07610).
  4-Hydroxybenzoate <=> Phenol. 4-Hydroxybenzoate <=> Phenol + CO2 (R01238, EC 4.1.1.61). Catalysed by flavin prenyltransferase: MTO69_01590.
  Formate <=> CO2. Formate + NAD+ <=> H+ + CO2 + NADH (R00519, EC 1.17.1.9). Catalysed by formate dehydrogenase major subunit: MTO69_06840, fdhF (MTO69_16090); formate dehydrogenase iron-sulfur subunit: fdh3B (MTO69_06845); formate dehydrogenase subunit gamma: MTO69_06850.
  S-(Hydroxymethyl)glutathione <=> S-Formylglutathione. S-(Hydroxymethyl)glutathione + NAD+ <=> S-Formylglutathione + NADH + H+ (R06983, EC 1.1.1.284). Catalysed by S-(hydroxymethyl)glutathione dehydrogenase / alcohol dehydrogenase: MTO69_09920.
  S-Formylglutathione <=> Formate. S-Formylglutathione + H2O <=> Formate + Glutathione (R00527, EC 3.1.2.12). Catalysed by S-formylglutathione hydrolase: fghA (MTO69_09925).
  D-Gluconic acid <=> 6-Phospho-D-gluconate. ATP + D-Gluconic acid <=> ADP + 6-Phospho-D-gluconate (R01737, EC 2.7.1.12). Catalysed by gluconokinase: MTO69_14715.
  L-Aspartate 4-semialdehyde <=> (2S,4S)-4-Hydroxy-2,3,4,5-tetrahydrodipicolinate. L-Aspartate 4-semialdehyde + Pyruvate <=> (2S,4S)-4-Hydroxy-2,3,4,5-tetrahydrodipicolinate + H2O (R10147, EC 4.3.3.7). Catalysed by 4-hydroxy-tetrahydrodipicolinate synthase: dapA (MTO69_03985).
  2-Oxohept-3-enedioate <=> 2,4-Dihydroxyhept-2-enedioate. 2-Oxohept-3-enedioate + H2O <=> 2,4-Dihydroxyhept-2-enedioate (R04132, EC 4.2.1.-). Catalysed by 2-oxo-hept-3-ene-1,7-dioate hydratase: hpaH (MTO69_16185).
  3-Hydroxypimeloyl-CoA <=> 3-Oxopimeloyl-CoA. 3-Hydroxypimeloyl-CoA + NAD+ <=> 3-Oxopimeloyl-CoA + NADH + H+ (R05305, EC 1.1.1.35). Catalysed by 3-hydroxyacyl-CoA dehydrogenase / enoyl-CoA hydratase / 3-hydroxybutyryl-CoA epimerase: fadJ; 3-hydroxyacyl-CoA dehydrogenase / enoyl-CoA hydratase / 3-hydroxybutyryl-CoA epimerase / enoyl-CoA isomerase: fadB.
  3-Oxopimeloyl-CoA <=> Glutaryl-CoA. 3-Oxopimeloyl-CoA + CoA <=> Glutaryl-CoA + Acetyl-CoA (R05586, EC 2.3.1.16). Catalysed by acetyl-CoA acyltransferase: fadI, fadA.
  Xanthine <=> Urate. Xanthine + NAD+ + H2O <=> Urate + NADH + H+ (R02103, EC 1.17.1.4). Catalysed by xanthine dehydrogenase small subunit: xdhA (MTO69_16385); xanthine dehydrogenase large subunit: xdhB (MTO69_16390).
  5-Hydroxyisourate <=> 5-Hydroxy-2-oxo-4-ureido-2,5-dihydro-1H-imidazole-5-carboxylate. 5-Hydroxyisourate + H2O <=> 5-Hydroxy-2-oxo-4-ureido-2,5-dihydro-1H-imidazole-5-carboxylate (R06601, EC 3.5.2.17). Catalysed by 5-hydroxyisourate hydrolase: uraH (MTO69_16405).
  5-Hydroxy-2-oxo-4-ureido-2,5-dihydro-1H-imidazole-5-carboxylate <=> (S)-Allantoin. 5-Hydroxy-2-oxo-4-ureido-2,5-dihydro-1H-imidazole-5-carboxylate <=> (S)-Allantoin + CO2 (R06604, EC 4.1.1.97). Catalysed by 2-oxo-4-hydroxy-4-carboxy-5-ureidoimidazoline decarboxylase: MTO69_16400.
  Urea <=> HCO3- + Ammonia. Urea + 2 H2O <=> HCO3- + 2 Ammonia (R13420, EC 3.5.1.5). Catalysed by urease subunit beta: MTO69_05855.
  Ammonia <=> L-Glutamine. ATP + L-Glutamate + Ammonia <=> ADP + Orthophosphate + L-Glutamine (R00253, EC 6.3.1.2). Catalysed by glutamine synthetase: glnA (MTO69_00300).
  Allantoate <=> (S)-Ureidoglycine. Allantoate + H2O <=> (S)-Ureidoglycine + Ammonia + CO2 (R02423, EC 3.5.3.9). Catalysed by allantoate deiminase: MTO69_16330.
  Acrylic acid <=> Acrylamide. Acrylic acid + Ammonia <=> Acrylamide + H2O (R05551, EC 3.5.1.4). Catalysed by amidase: MTO69_16350.
  3'-Phosphoadenylyl sulfate <=> Adenylyl sulfate. 3'-Phosphoadenylyl sulfate + H2O <=> Adenylyl sulfate + Orthophosphate (R00508, EC 3.1.3.7). Catalysed by 3'(2'), 5'-bisphosphate nucleotidase: cysQ (MTO69_00460).
  O-Succinyl-L-homoserine + Hydrogen sulfide <=> L-Homocysteine + Succinate (R01288, EC 2.5.1.48). Catalysed by cystathionine gamma-synthase: MTO69_12625.
  Thiosulfate <=> Sulfite. Thiosulfate + Cyanide ion <=> Sulfite + Thiocyanate (R01931, EC 2.8.1.1). Catalysed by thiosulfate/3-mercaptopyruvate sulfurtransferase: MTO69_07955, MTO69_14385; thiosulfate sulfurtransferase: glpE (MTO69_12790); thiosulfate sulfurtransferase: MTO69_17120.
  Carbamoyl phosphate <=> Ammonia + CO2. ATP + Ammonia + HCO3- <=> ADP + Carbamoyl phosphate + H2O (R00150, EC 2.7.2.2). Catalysed by carbamate kinase: arcC (MTO69_12475).
  D-Glucose 1-phosphate <=> UDP-glucose. UTP + D-Glucose 1-phosphate <=> Diphosphate + UDP-glucose (R00289, EC 2.7.7.9). Catalysed by UTP--glucose-1-phosphate uridylyltransferase: galU (MTO69_01645).
  UDP-glucose <=> UDP-glucuronate. UDP-glucose + H2O + 2 NAD+ <=> UDP-glucuronate + 2 NADH + 2 H+ (R00286, EC 1.1.1.22). Catalysed by UDPglucose 6-dehydrogenase: MTO69_00865.
  O-Phospho-L-serine <=> L-Serine. O-Phospho-L-serine + H2O <=> L-Serine + Orthophosphate (R00582, EC 3.1.3.3). Catalysed by phosphoserine phosphatase: serB (MTO69_02865).
  Ethanol <=> Acetaldehyde. Ethanol + NAD+ <=> Acetaldehyde + NADH + H+ (R00754, EC 1.1.1.1). Catalysed by S-(hydroxymethyl)glutathione dehydrogenase / alcohol dehydrogenase: MTO69_09920; acetaldehyde dehydrogenase / alcohol dehydrogenase: adhE; alcohol dehydrogenase: yiaY (MTO69_15100).
  D-Fructose 1-phosphate <=> Glycerone phosphate. D-Fructose 1-phosphate <=> Glycerone phosphate + D-Glyceraldehyde (R02568, EC 4.1.2.13). Catalysed by fructose-bisphosphate aldolase, class II: fbaA, MTO69_14800.
  alpha-D-Glucose <=> beta-D-Glucose (R01602, EC 5.1.3.3). Catalysed by aldose 1-epimerase: galM (MTO69_10595), MTO69_14820.
  D-Glucose 1-phosphate <=> alpha-D-Glucose 6-phosphate (R00959, EC 5.4.2.2). Catalysed by phosphoglucomutase: pgm (MTO69_09760).
  Butanal <=> Butanoyl-CoA. Butanal + CoA + NAD+ <=> Butanoyl-CoA + NADH + H+ (R01172, EC 1.2.1.10). Catalysed by acetaldehyde dehydrogenase / alcohol dehydrogenase: adhE.
  Butanoyl-CoA <=> Crotonoyl-CoA. Butanoyl-CoA + NAD+ <=> Crotonoyl-CoA + NADH + H+ (R01171, EC 1.3.1.44). Catalysed by enoyl-[acyl-carrier protein] reductase / trans-2-enoyl-CoA reductase (NAD+): MTO69_08340, MTO69_13895.
  Benzoyl phosphate <=> Benzoate. Benzoyl phosphate + H2O <=> Benzoate + Orthophosphate (R01421, EC 3.6.1.7). Catalysed by acylphosphatase: yccX (MTO69_07165).
  Pyridoxamine <=> Pyridoxal. Pyridoxamine + H2O + Oxygen <=> Pyridoxal + Ammonia + Hydrogen peroxide (R01710, EC 1.4.3.5). Catalysed by pyridoxamine 5'-phosphate oxidase: pdxH (MTO69_15835).
  Pyridoxine <=> Pyridoxal. Pyridoxine + Oxygen <=> Pyridoxal + Hydrogen peroxide (R01711, EC 1.4.3.5). Catalysed by pyridoxamine 5'-phosphate oxidase: pdxH.
  L-Homoserine <=> O-Phospho-L-homoserine. ATP + L-Homoserine <=> ADP + O-Phospho-L-homoserine (R01771, EC 2.7.1.39). Catalysed by homoserine kinase: thrB (MTO69_02385).
  O-Phospho-L-homoserine <=> L-Threonine. O-Phospho-L-homoserine + H2O <=> L-Threonine + Orthophosphate (R01466, EC 4.2.3.1). Catalysed by threonine synthase: thrC (MTO69_02390).
  L-Threonine <=> Glycine. L-Threonine <=> Glycine + Acetaldehyde (R00751, EC 4.1.2.48). Catalysed by threonine aldolase: ltaE (MTO69_15030).
  L-Homoserine <=> L-Aspartate 4-semialdehyde. L-Homoserine + NAD+ <=> L-Aspartate 4-semialdehyde + NADH + H+ (R01773, EC 1.1.1.3). Catalysed by bifunctional aspartokinase / homoserine dehydrogenase 1: thrA; bifunctional aspartokinase / homoserine dehydrogenase 2: MTO69_12630.
  L-Homoserine <=> L-Aspartate 4-semialdehyde. L-Homoserine + NADP+ <=> L-Aspartate 4-semialdehyde + NADPH + H+ (R01775, EC 1.1.1.3). Catalysed by bifunctional aspartokinase / homoserine dehydrogenase 1: thrA; bifunctional aspartokinase / homoserine dehydrogenase 2: MTO69_12630.
  L-Homoserine <=> O-Succinyl-L-homoserine. Succinyl-CoA + L-Homoserine <=> CoA + O-Succinyl-L-homoserine (R01777, EC 2.3.1.46). Catalysed by homoserine O-succinyltransferase/O-acetyltransferase: metA (MTO69_07305).
  (S)-Lactate <=> Pyruvate. (S)-Lactate + NAD+ <=> Pyruvate + NADH + H+ (R00703, EC 1.1.1.27). Catalysed by L-lactate dehydrogenase: MTO69_06110.
  Trimethylamine N-oxide <=> Trimethylamine. Trimethylamine + 2 Ferricytochrome c + H2O <=> Trimethylamine N-oxide + 2 Ferrocytochrome c + 2 H+ (R02560, EC 1.7.2.3). Catalysed by trimethylamine-N-oxide reductase (cytochrome c): torA (MTO69_08645); trimethylamine-N-oxide reductase (cytochrome c): MTO69_05335.
  4-Hydroxyphenylacetate <=> 3,4-Dihydroxyphenylacetate. 4-Hydroxyphenylacetate + Oxygen + NADH + H+ <=> 3,4-Dihydroxyphenylacetate + NAD+ + H2O (R02698, EC 1.14.14.9). Catalysed by flavin reductase (NADH): hpaC (MTO69_16210); 4-hydroxyphenylacetate 3-monooxygenase: MTO69_16135.
  N-Succinyl-LL-2,6-diaminoheptanedioate <=> LL-2,6-Diaminoheptanedioate. N-Succinyl-LL-2,6-diaminoheptanedioate + H2O <=> Succinate + LL-2,6-Diaminoheptanedioate (R02734, EC 3.5.1.18). Catalysed by succinyl-diaminopimelate desuccinylase: dapE (MTO69_09575).
  LL-2,6-Diaminoheptanedioate <=> meso-2,6-Diaminoheptanedioate (R02735, EC 5.1.1.7). Catalysed by diaminopimelate epimerase: dapF (MTO69_12930).
  meso-2,6-Diaminoheptanedioate <=> L-Lysine. meso-2,6-Diaminoheptanedioate <=> L-Lysine + CO2 (R00451, EC 4.1.1.20). Catalysed by diaminopimelate decarboxylase: lysA (MTO69_12935).
  D-Fructose <=> D-Fructose 1-phosphate. Protein N(pi)-phospho-L-histidine + D-Fructose <=> Protein histidine + D-Fructose 1-phosphate (R03232, EC 2.7.1.202). Catalysed by fructose PTS system EIIBC or EIIC component: fruA (MTO69_14250).
  3-Hydroxy-3-(4-methylpent-3-en-1-yl)glutaryl-CoA <=> 7-Methyl-3-oxo-6-octenoyl-CoA. 3-Hydroxy-3-(4-methylpent-3-en-1-yl)glutaryl-CoA <=> 7-Methyl-3-oxo-6-octenoyl-CoA + Acetate (R08090, EC 4.1.3.4). Catalysed by hydroxymethylglutaryl-CoA lyase: MTO69_14655.
  7-Methyl-3-oxo-6-octenoyl-CoA <=> 5-Methylhex-4-enoyl-CoA + Acetyl-CoA. 7-Methyl-3-oxo-6-octenoyl-CoA + CoA <=> 5-Methylhex-4-enoyl-CoA + Acetyl-CoA (R08091, EC 2.3.1.16). Catalysed by acetyl-CoA acyltransferase: fadI, fadA.
  (2E)-5-Methylhexa-2,4-dienoyl-CoA <=> 3-Hydroxy-5-methylhex-4-enoyl-CoA. (2E)-5-Methylhexa-2,4-dienoyl-CoA + H2O <=> 3-Hydroxy-5-methylhex-4-enoyl-CoA (R08093, EC 4.2.1.17). Catalysed by 3-hydroxyacyl-CoA dehydrogenase / enoyl-CoA hydratase / 3-hydroxybutyryl-CoA epimerase: fadJ; 3-hydroxyacyl-CoA dehydrogenase / enoyl-CoA hydratase / 3-hydroxybutyryl-CoA epimerase / enoyl-CoA isomerase: fadB.
  3-Hydroxy-5-methylhex-4-enoyl-CoA <=> 5-Methyl-3-oxo-4-hexenoyl-CoA. 3-Hydroxy-5-methylhex-4-enoyl-CoA + NAD+ <=> 5-Methyl-3-oxo-4-hexenoyl-CoA + NADH + H+ (R08094, EC 1.1.1.35). Catalysed by 3-hydroxyacyl-CoA dehydrogenase / enoyl-CoA hydratase / 3-hydroxybutyryl-CoA epimerase: fadJ; 3-hydroxyacyl-CoA dehydrogenase / enoyl-CoA hydratase / 3-hydroxybutyryl-CoA epimerase / enoyl-CoA isomerase: fadB.
  5-Methyl-3-oxo-4-hexenoyl-CoA <=> 3-Methylcrotonyl-CoA. 5-Methyl-3-oxo-4-hexenoyl-CoA + CoA <=> 3-Methylcrotonyl-CoA + Acetyl-CoA (R08095, EC 2.3.1.16). Catalysed by acetyl-CoA acyltransferase: fadI, fadA.
  O-Phospho-L-serine <=> 3-Phosphonooxypyruvate. O-Phospho-L-serine + 2-Oxoglutarate <=> 3-Phosphonooxypyruvate + L-Glutamate (R04173, EC 2.6.1.52). Catalysed by phosphoserine aminotransferase: serC (MTO69_05260).
  2,3,4,5-Tetrahydrodipicolinate <=> (2S,4S)-4-Hydroxy-2,3,4,5-tetrahydrodipicolinate. 2,3,4,5-Tetrahydrodipicolinate + NAD+ + H2O <=> (2S,4S)-4-Hydroxy-2,3,4,5-tetrahydrodipicolinate + NADH + H+ (R04198, EC 1.17.1.8). Catalysed by 4-hydroxy-tetrahydrodipicolinate reductase: dapB (MTO69_02755).
  2,3,4,5-Tetrahydrodipicolinate <=> (2S,4S)-4-Hydroxy-2,3,4,5-tetrahydrodipicolinate. 2,3,4,5-Tetrahydrodipicolinate + NADP+ + H2O <=> (2S,4S)-4-Hydroxy-2,3,4,5-tetrahydrodipicolinate + NADPH + H+ (R04199, EC 1.17.1.8). Catalysed by 4-hydroxy-tetrahydrodipicolinate reductase: dapB.
  2,3,4,5-Tetrahydrodipicolinate <=> N-Succinyl-2-L-amino-6-oxoheptanedioate. Succinyl-CoA + 2,3,4,5-Tetrahydrodipicolinate + H2O <=> CoA + N-Succinyl-2-L-amino-6-oxoheptanedioate (R04365, EC 2.3.1.117). Catalysed by 2,3,4,5-tetrahydropyridine-2,6-dicarboxylate N-succinyltransferase: dapD (MTO69_10535).
  N-Succinyl-LL-2,6-diaminoheptanedioate <=> N-Succinyl-2-L-amino-6-oxoheptanedioate. N-Succinyl-LL-2,6-diaminoheptanedioate + 2-Oxoglutarate <=> N-Succinyl-2-L-amino-6-oxoheptanedioate + L-Glutamate (R04475, EC 2.6.1.17). Catalysed by acetylornithine/N-succinyldiaminopimelate aminotransferase: MTO69_12435.
  trans-3-Chloro-2-propene-1-ol <=> trans-3-Chloroallyl aldehyde. trans-3-Chloro-2-propene-1-ol + NAD+ <=> trans-3-Chloroallyl aldehyde + NADH + H+ (R05233, EC 1.1.1.1). Catalysed by S-(hydroxymethyl)glutathione dehydrogenase / alcohol dehydrogenase: MTO69_09920; acetaldehyde dehydrogenase / alcohol dehydrogenase: adhE; alcohol dehydrogenase: yiaY.
  cis-3-Chloro-2-propene-1-ol <=> cis-3-Chloroallyl aldehyde. cis-3-Chloro-2-propene-1-ol + NAD+ <=> cis-3-Chloroallyl aldehyde + NADH + H+ (R05234, EC 1.1.1.1). Catalysed by S-(hydroxymethyl)glutathione dehydrogenase / alcohol dehydrogenase: MTO69_09920; acetaldehyde dehydrogenase / alcohol dehydrogenase: adhE; alcohol dehydrogenase: yiaY.
  Benzoylacetyl-CoA <=> Benzoyl-CoA. Benzoylacetyl-CoA + CoA <=> Benzoyl-CoA + Acetyl-CoA (R05506, EC 2.3.1.16). Catalysed by acetyl-CoA acyltransferase: fadI, fadA.
  Lactoyl-CoA <=> (S)-Lactate. Lactoyl-CoA + Acetate <=> (S)-Lactate + Acetyl-CoA (R05508, EC 2.8.3.1). Catalysed by propionate CoA-transferase: MTO69_14745.
  1-Hydroxymethylnaphthalene <=> 1-Naphthaldehyde. 1-Hydroxymethylnaphthalene + NAD+ <=> 1-Naphthaldehyde + NADH + H+ (R06917, EC 1.1.1.1). Catalysed by S-(hydroxymethyl)glutathione dehydrogenase / alcohol dehydrogenase: MTO69_09920; acetaldehyde dehydrogenase / alcohol dehydrogenase: adhE; alcohol dehydrogenase: yiaY.
  (2-Naphthyl)methanol <=> 2-Naphthaldehyde. (2-Naphthyl)methanol + NAD+ <=> 2-Naphthaldehyde + NADH + H+ (R06927, EC 1.1.1.1). Catalysed by S-(hydroxymethyl)glutathione dehydrogenase / alcohol dehydrogenase: MTO69_09920; acetaldehyde dehydrogenase / alcohol dehydrogenase: adhE; alcohol dehydrogenase: yiaY.
  2-Phenylacetamide <=> Phenylacetic acid. 2-Phenylacetamide + H2O <=> Phenylacetic acid + Ammonia (R02540, EC 3.5.1.4). Catalysed by amidase: MTO69_16350.
  Benzamide <=> Benzoate. Benzamide + H2O <=> Benzoate + Ammonia (R05590, EC 3.5.1.4). Catalysed by amidase: MTO69_16350.
  Trinitrotoluene <=> 4-Hydroxylamino-2,6-dinitrotoluene. Trinitrotoluene + 2 NADPH + 2 H+ <=> 4-Hydroxylamino-2,6-dinitrotoluene + 2 NADP+ + H2O (R08014, EC 1.-.-.-). Catalysed by N-ethylmaleimide reductase: MTO69_16620.
  Trinitrotoluene <=> 4-Hydroxylamino-2,6-dinitrotoluene. Trinitrotoluene + 2 NADH + 2 H+ <=> 4-Hydroxylamino-2,6-dinitrotoluene + 2 NAD+ + H2O (R08017, EC 1.-.-.-). Catalysed by N-ethylmaleimide reductase: MTO69_16620.
  Trinitrotoluene <=> 2-Hydroxylamino-4,6-dinitrotoluene. Trinitrotoluene + 2 NADH + 2 H+ <=> 2-Hydroxylamino-4,6-dinitrotoluene + 2 NAD+ + H2O (R08042, EC 1.-.-.-). Catalysed by N-ethylmaleimide reductase: MTO69_16620.
  3,24-Dioxocholest-4-en-26-oyl-CoA <=> 3-Oxochol-4-en-24-oyl-CoA. 3,24-Dioxocholest-4-en-26-oyl-CoA + CoA <=> 3-Oxochol-4-en-24-oyl-CoA + Propanoyl-CoA (R13467, EC 2.3.1.16). Catalysed by acetyl-CoA acyltransferase: fadI, fadA.
  3,22-Dioxochol-4-en-24-oyl-CoA <=> 3-Oxopregnene-20-carboxyl-CoA. 3,22-Dioxochol-4-en-24-oyl-CoA + CoA <=> 3-Oxopregnene-20-carboxyl-CoA + Acetyl-CoA (R13471, EC 2.3.1.16). Catalysed by acetyl-CoA acyltransferase: fadI, fadA.
  3-[(3aS,4S,5R,7aS)-5-Hydroxy-7a-methyl-1-oxooctahydro-1H-inden-4-yl]-3-oxopropanoyl-CoA <=> (3aS,4S,5R,7aS)-5-Hydroxy-7a-methyl-1-oxooctahydro-1H-indene-4-carboxyl-CoA + Acetyl-CoA. 3-[(3aS,4S,5R,7aS)-5-Hydroxy-7a-methyl-1-oxooctahydro-1H-inden-4-yl]-3-oxopropanoyl-CoA + CoA <=> (3aS,4S,5R,7aS)-5-Hydroxy-7a-methyl-1-oxooctahydro-1H-indene-4-carboxyl-CoA + Acetyl-CoA (R13479, EC 2.3.1.16). Catalysed by acetyl-CoA acyltransferase: fadI, fadA.
  9-Carboxy-6-methyl-3,7-dioxononanoyl-CoA <=> 7-Carboxy-4-methyl-5-oxoheptanoyl-CoA. 9-Carboxy-6-methyl-3,7-dioxononanoyl-CoA + CoA <=> 7-Carboxy-4-methyl-5-oxoheptanoyl-CoA + Acetyl-CoA (R13483, EC 2.3.1.16). Catalysed by acetyl-CoA acyltransferase: fadI, fadA.

## Other genes on the map
  torC (MTO69_08650): trimethylamine-N-oxide reductase (cytochrome c), cytochrome c-type subunit TorC [K03532]
  torD (MTO69_08785): TorA specific chaperone [K03533]
  fdx (MTO69_10790): ferredoxin, 2Fe-2S [K04755]

## Modules complete in this genome
  Ectoine biosynthesis, aspartate => ectoine (M00033)
  Pentose phosphate pathway (Pentose phosphate cycle) (M00004)
  Pentose phosphate pathway, oxidative phase, glucose-6P => ribulose-5P (M00006)
  Pentose phosphate pathway, non-oxidative phase, fructose-6P => ribose-5P (M00007)
  Entner-Doudoroff pathway, glucose-6P => glyceraldehyde-3P + pyruvate (M00008)
  Assimilatory sulfate reduction, sulfate => H2S (M00176)
  Homoprotocatechuate degradation, homoprotocatechuate => 2-oxohept-3-enedioate (M00533)
  Dissimilatory nitrate reduction, nitrate => ammonia (M00530)
  Phosphate acetyltransferase-acetate kinase pathway, acetyl-CoA => acetate (M00579)
  CAM (Crassulacean acid metabolism), dark (M00168)
  Methylcitrate cycle (M00982)

## Related pathways
  Glycolysis / Gluconeogenesis; Citrate cycle (TCA cycle); Pentose phosphate pathway; Fructose and mannose metabolism; Ascorbate and aldarate metabolism; Purine metabolism; Glycine, serine and threonine metabolism; Lysine biosynthesis; Lysine degradation; Tyrosine metabolism; Phenylalanine metabolism; Benzoate degradation; Inositol phosphate metabolism; Pyruvate metabolism; Chloroalkane and chloroalkene degradation; Naphthalene degradation; Aminobenzoate degradation; Glyoxylate and dicarboxylate metabolism; Nitrotoluene degradation; Styrene degradation; Methane metabolism; Carbon fixation by Calvin cycle; Other carbon fixation pathways; Vitamin B6 metabolism; Nicotinate and nicotinamide metabolism; Pinene, camphor and geraniol degradation; Nitrogen metabolism; Sulfur metabolism; Caprolactam degradation
